Pathway: Viral life cycle - HIV-1 - Escherichia coli O6:K2:H1 CFT073 (UPEC)
KEGG pathway ecc03250
Organism: Escherichia coli O6:K2:H1 CFT073 (UPEC) (Prokaryotes > Bacteria > Enterobacteria > Escherichia)
Projected from a reference pathway through KEGG orthologs, so not all of it need apply to this organism.
Class: Genetic Information Processing > Information processing in viruses

Genes
ppiA (c4138): Peptidyl-prolyl cis-trans isomerase A precursor [K03767; EC 5.2.1.8]
